Organism: Escherichia coli K-12
Category: Metabolite Pathway / Metabolic
Propagated by homology from SMP0631128

Description
Phospholipids are membrane components in E. coli. The major phospholipids of E. coli are phosphatidylethanolamine, phosphatidylglycerol, and cardiolipin. All phospholipids contain sn-glycerol-3-phosphate esterified with fatty acids at the sn-1 and sn-2 positions. The reaction starts from a glycerone phosphate (dihydroxyacetone phosphate) produced in glycolysis. The glycerone phosphate is transformed into an sn-glycerol 3-phosphate (glycerol 3 phosphate) by NADPH-driven glycerol-3-phosphate dehydrogenase. sn-Glycerol 3-phosphate is transformed to a 1-acyl-sn-glycerol 3-phosphate (lysophosphatidic acid). This can be achieved by an sn-glycerol-3-phosphate acyltransferase that interacts either with a long-chain acyl-CoA or with an acyl-[acp]. The 1-acyl-sn-glycerol 3-phosphate is transformed into a 1,2-diacyl-sn-glycerol 3-phosphate (phosphatidic acid) through a 1-acylglycerol-3-phosphate O-acyltransferase. This compound is then converted into a CPD-diacylglycerol through a CTP phosphatidate cytididyltransferase. CPD-diacylglycerol can be transformed either into an L-1-phosphatidylserine or an L-1-phosphatidylglycerol-phosphate through a phosphatidylserine synthase or a phosphatidylglycerophosphate synthase, respectively. The L-1-phosphatidylserine transforms into L-1-phosphatidylethanolamine through a phosphatidylserine decarboxylase. On the other hand, L-1-phosphatidylglycerol-phosphate gets transformed into an L-1-phosphatidyl-glycerol through a phosphatidylglycerophosphatase. These 2 products combine to produce a cardiolipin and an ethanolamine. The L-1 phosphatidyl-glycerol can also interact with cardiolipin synthase resulting in a glycerol and a cardiolipin.

References
PMID 8041620, PMID 9278503, PMID 16738553, PMID 10074094, PMID 6251087, PMID 6997313, PMID 1557036, PMID 2995358

Pathway: Cardiolipin Biosynthesis CL(18:1(11Z)/17:0/18:1(11Z)/17:0) (SMP0672586)